One subsystem of . (ModelSEED/MicrobiomeNotebooks), a genome-scale metabolic model of Bacteroides stercoris ATCC 43183: 13 reactions and 9 genes.
The model file names no subsystems; reactions are grouped by the subsystem or pathway that their identifiers have in BiGG, VMH, KEGG or MetaCyc, so a group may be only a fragment of its pathway.

1. dimethyallyl diphosphate:NADP+ oxidoreductase, EC 1.17.1.2
   NADPH + H+ + 1-Hydroxy-2-methyl-2-butenyl 4-diphosphate → H2O + NADP + DMAPP  (cytosol)
   Genes: PGJOII_17075

2. Isopentenyl-diphosphate delta3-delta2-isomerase, EC 5.3.3.2
   Isopentenyldiphosphate ⇌ DMAPP  (cytosol)
   Genes: PGJOII_00160 or PGJOII_06595

3. Dimethylallyl-diphosphate:isopentenyl-diphosphate, EC 2.5.1.1
   Isopentenyldiphosphate + DMAPP → Geranyldiphosphate + PPi + H+  (cytosol)

4. Geranyl-diphosphate:isopentenyl-diphosphate geranyltrans-transferase, EC 2.5.1.10
   Isopentenyldiphosphate + Geranyldiphosphate → PPi + H+ + Farnesyldiphosphate  (cytosol)

5. trans,trans-Farnesyl-diphosphate:isopentenyl-diphosphate farnesyltranstransferase, EC 2.5.1.29
   Isopentenyldiphosphate + Farnesyldiphosphate → PPi + H+ + Geranylgeranyl diphosphate  (cytosol)
   Genes: PGJOII_17060

6. (2E,6E)-farnesyl-diphosphate:isopentenyl-diphosphate farnesyltranstransferase (adding 5 isopentenyl units), EC 2.5.1.90
   5 Isopentenyldiphosphate + Farnesyldiphosphate → 5 PPi + 5 H+ + Farnesylfarnesylgeraniol  (cytosol)
   Genes: PGJOII_03675

7. 1-Deoxy-D-xylulose-5-phosphate isomeroreductase, EC 1.1.1.267
   NADP + 2-C-methyl-D-erythritol4-phosphate ⇌ NADPH + H+ + 1-deoxy-D-xylulose5-phosphate  (cytosol)
   Genes: PGJOII_16765

8. 1-hydroxy-2-methyl-2-(E)-butenyl 4-diphosphate reductase (dmpp), EC 1.17.1.2
   NADH + H+ + 1-Hydroxy-2-methyl-2-butenyl 4-diphosphate → H2O + NAD + DMAPP  (cytosol)
   Genes: PGJOII_17075 or PGJOII_17075

9. isopentenyl-diphosphate:NAD+ oxidoreductase, EC 1.17.1.2
   NADH + H+ + 1-Hydroxy-2-methyl-2-butenyl 4-diphosphate → H2O + NAD + Isopentenyldiphosphate  (cytosol)
   Genes: PGJOII_17075

10. CTP: 2-C-Methyl-D-erythritol 4-phosphate cytidylyltransferase, EC 2.7.7.60
   CTP + 2-C-methyl-D-erythritol4-phosphate → PPi + 4--cytidine5-diphospho-2-C-methyl-D-erythritol  (cytosol)
   Genes: PGJOII_06400

11. ATP:4-(Cytidine 5'-diphospho)-2-C-methyl-D-erythritol 2-phosphotransferase, EC 2.7.1.148
   ATP + 4--cytidine5-diphospho-2-C-methyl-D-erythritol → ADP + H+ + 2-phospho-4--cytidine5-diphospho-2-C-methyl-D-erythritol  (cytosol)
   Genes: PGJOII_11425

12. 2-Phospho-4-(cytidine 5'-diphospho)-2-C-methyl-D-erythritol CMP-lyase (cyclizing), EC 4.6.1.12
   2-phospho-4--cytidine5-diphospho-2-C-methyl-D-erythritol ⇌ CMP + 2-C-methyl-D-erythritol2-4-cyclodiphosphate  (cytosol)
   Genes: PGJOII_05885

13. isopentenyl-diphosphate:NAD(P)+ oxidoreductase, EC 1.17.1.2
   NADPH + H+ + 1-Hydroxy-2-methyl-2-butenyl 4-diphosphate → H2O + NADP + Isopentenyldiphosphate  (cytosol)
   Genes: PGJOII_17075 or PGJOII_17075

Genes: PGJOII_17075, PGJOII_17060, PGJOII_16765, PGJOII_00160, PGJOII_06595, PGJOII_05885, PGJOII_11425, PGJOII_06400, PGJOII_03675

Subsystem: Terpenoid backbone biosynthesis